Path2Models BMID000000142521: Lipopolysaccharide biosynthesis
Organism: Corynebacterium glutamicum (strain ATCC 13032 / DSM 20300 / JCM 1318 / LMG 3730 / NCIMB 10025)
1 reaction and 2 genes.
The model assigns no subsystems; reactions are grouped by the KEGG pathway of their KEGG reaction, so a group may be only a fragment of its pathway. Arrows are two-way because the pipeline did not curate directions.

1. R05146, EC 2.3.1.-
   (KDO)2-(lauroyl)-lipid IVA + holo-[acyl-carrier protein] ⇌ a dodecanoyl-[acp] + (KDO)2-lipid IVA  (intracellular)
   Genes: cg1877 or MetaCyc_GJDM_1649_MONOMER

Genes: cg1877, MetaCyc_GJDM_1649_MONOMER